Glycogen and sucrose metabolism in Synechococcus elongatus PCC 7942 = FACHB-805
Subsystem of iMS837_LA_annotated (SBGlab/GEM-Synechococcus-elongatus-PCC-7942-iMS837), a genome-scale metabolic model of Synechococcus elongatus PCC 7942 = FACHB-805. It holds 4 reactions and 5 genes.
The model file names no subsystems; reactions are grouped by the subsystem or pathway that their identifiers have in BiGG, VMH, KEGG or MetaCyc, so a group may be only a fragment of its pathway.

- D-Fructose 6-phosphate + UDP-glucose => H+ + Sucrose 6-phosphate + UDP in the cytosol. Sucrose phosphate synthase (EC 2.4.1.14), encoded by Synpcc7942_0808.
- H2O + Sucrose 6-phosphate => Orthophosphate + Sucrose in the cytosol. Sucrose-phosphate phosphatase (EC 3.1.3.24), encoded by Synpcc7942_0808.
- D-Glucose + UDP-glucose => Cellulose (beta-1,4-glucan) + H2O + H+ + UDP in the cytosol. Cellulose synthase, encoded by Synpcc7942_1398 and Synpcc7942_0466 and Synpcc7942_2151.
- 4 ADP-glucose <=> 4 ADP + glycogen 4 units linear glucan + 4 H+ in the cytosol. glycogen synthase ADPGlc 4 units, encoded by Synpcc7942_2518.